1287066.3 (emmamglass/Bacterial_Pathogens_GENRE_Database): One carbon pool by folate
Organism: Enterococcus faecalis DENG1
13 reactions and 13 genes.
The model file names no subsystems; reactions are grouped by the subsystem or pathway that their identifiers have in BiGG, VMH, KEGG or MetaCyc, so a group may be only a fragment of its pathway.
Gene identifiers with a prefix, such as lki:LKI_09915, appear to be sequence matches in KEGG and can belong to other species.

- ATP + 5-Formyltetrahydrofolate -> 5-10-Methenyltetrahydrofolate + ADP + Phosphate in the cytosol. 5-Formyltetrahydrofolate Cyclo-Ligase (EC 6.3.3.2), encoded by lki:LKI_09915 or lpil:LIP_0154 or efl:EF62_2943.
- N-Formyl-GAR + 2 H+ + Tetrahydrofolate <-> GAR + H2O + 5-10-Methenyltetrahydrofolate in the cytosol. N2-Formyl-N1-(5-phospho-D-ribosyl)glycinamide formyltransferase (EC 2.1.2.2), encoded by efn:DENG_01962.
- H+ + 10-Formyltetrahydrofolate <-> H2O + 5-10-Methenyltetrahydrofolate in the cytosol. Methenyltetrahydrofolate Cyclohydrolase (EC 3.5.4.9), encoded by efa:EF0978.
- NADPH + 5-10-Methenyltetrahydrofolate <-> NADP + 5-10-Methylenetetrahydrofolate in the cytosol. Methylenetetrahydrofolate Dehydrogenase (Nadp+) (EC 1.5.1.5), encoded by efa:EF0978.
- NAD + 5-Methyltetrahydrofolate <-> NADH + H+ + 5-10-Methylenetetrahydrofolate in the cytosol. 5-methyltetrahydrofolate:NAD+ oxidoreductase (EC 1.5.1.20), no gene assigned.
- ATP + Formate + Tetrahydrofolate <-> ADP + Phosphate + 10-Formyltetrahydrofolate in the cytosol. Formate--Tetrahydrofolate Ligase (EC 6.3.4.3), encoded by asac:ATHSA_0965 or efs:EFS1_1480.
- L-Methionyl-tRNA + 10-Formyltetrahydrofolate <-> N-Formylmethionyl-tRNA + H+ + Tetrahydrofolate in the cytosol. 10-Formyltetrahydrofolate:L-methionyl-tRNA N-formyltransferase (EC 2.1.2.9), encoded by eat:EAT1b_2867 or efn:DENG_03010 or exm:U719_10860.
- Folate + 2 NADPH + 2 H+ <-> 2 NADP + Tetrahydrofolate in the cytosol. 5,6,7,8-Tetrahydrofolate:Nadp+ Oxidoreductase (EC 1.5.1.3), encoded by dat:HRM2_08780 or efa:EF1577 or magq:MGMAQ_1565.
- NADP + Tetrahydrofolate <-> NADPH + H+ + Dihydrofolate in the cytosol. 5,6,7,8-tetrahydrofolate:NADP+ oxidoreductase (EC 1.5.1.3), encoded by dat:HRM2_08780 or efa:EF1577 or magq:MGMAQ_1565.
- NAD + Dihydrofolate <-> NADH + H+ + Folate in the cytosol. Dihydrofolate:NAD+ oxidoreductase (EC 1.5.1.3), encoded by dat:HRM2_08780 or efa:EF1577 or magq:MGMAQ_1565.
- 2 NAD + Tetrahydrofolate <-> 2 NADH + 2 H+ + Folate in the cytosol. 5,6,7,8-Tetrahydrofolate:NAD+ oxidoreductase (EC 1.5.1.3), encoded by dat:HRM2_08780 or efa:EF1577 or magq:MGMAQ_1565.
- NADP + Dihydrofolate <-> NADPH + H+ + Folate in the cytosol. Dihydrofolate:NADP+ oxidoreductase (EC 1.5.1.3), encoded by dat:HRM2_08780 or efa:EF1577 or magq:MGMAQ_1565.
- NADH + H+ + Dihydrofolate <-> NAD + Tetrahydrofolate in the cytosol. 5,6,7,8-Tetrahydrofolate:NAD+ oxidoreductase (EC 1.5.1.3), encoded by dat:HRM2_08780 or efa:EF1577 or magq:MGMAQ_1565.